Lactobacillus johnsonii strain UMNLJ22 (Tjmoutinho/Lactobacillus): Pentose phosphate pathway
Organism: Lactobacillus johnsonii
13 reactions and 13 genes.
The model file names no subsystems; reactions are grouped by the subsystem or pathway that their identifiers have in BiGG, VMH, KEGG or MetaCyc, so a group may be only a fragment of its pathway.

- ATP + D-Ribose <-> ADP + H+ + ribose-5-phosphate in the cytosol. ATP:D-ribose 5-phosphotransferase (EC 2.7.1.15), encoded by 33959_._306_._peg_._1090.
- ATP + ribose-5-phosphate <-> AMP + H+ + PRPP in the cytosol. ATP:D-ribose-5-phosphate diphosphotransferase (EC 2.7.6.1), encoded by 33959_._306_._peg_._567 or 33959_._306_._peg_._709.
- Ribose 1-phosphate <-> ribose-5-phosphate in the cytosol. D-Ribose 1,5-phosphomutase (EC 5.4.2.2, 5.4.2.7), encoded by 33959_._306_._peg_._714.
- ATP + 2-keto-3-deoxygluconate <-> ADP + H+ + 2-Keto-3-deoxy-6-phosphogluconate in the cytosol. ATP:2-dehydro-3-deoxy-D-gluconate 6-phosphotransferase (EC 2.7.1.178, 2.7.1.45), encoded by 33959_._306_._peg_._294.
- ATP + Glycerate <-> ADP + H+ + 2-Phospho-D-glycerate in the cytosol. ATP:(R)-glycerate 2-phosphotransferase (EC 2.7.1.-, 2.7.1.165, 2.7.1.31), encoded by 33959_._306_._peg_._1164.
- deoxyribose-5-phosphate <-> Acetaldehyde + Glyceraldehyde3-phosphate in the cytosol. 2-deoxy-D-ribose-5-phosphate acetaldehyde-lyase (D-glyceraldehyde-3-phosphate-forming) (EC 4.1.2.4), encoded by 33959_._306_._peg_._1938.
- ADP + H+ + deoxyribose-5-phosphate <-> ATP + Thyminose in the cytosol. Deoxyribokinase (EC 2.7.1.15), encoded by 33959_._306_._peg_._1090.
- ATP + GLCN <-> ADP + H+ + 6-Phospho-D-gluconate in the cytosol. ATP:D-Gluconate 6-phosphotransferase (EC 2.7.1.12), encoded by 33959_._306_._peg_._865 or 33959_._306_._peg_._865.
- NADP + 6-Phospho-D-gluconate -> NADPH + CO2 + D-Ribulose5-phosphate in the cytosol. 6-Phospho-D-gluconate:NADP+ 2-oxidoreductase (decarboxylating) (EC 1.1.1.351, 1.1.1.44), encoded by 33959_._306_._peg_._413.
- D-Ribulose5-phosphate <-> D-Xylulose5-phosphate in the cytosol. D-Ribulose-5-phosphate 3-epimerase (EC 5.1.3.1), encoded by 33959_._306_._peg_._1195.
- Phosphate + D-Xylulose5-phosphate -> H2O + Glyceraldehyde3-phosphate + Acetylphosphate in the cytosol. D-Xylulose 5-phosphate D-glyceraldehyde-3-phosphate-lyase (adding phosphate; acetyl-phosphate-forming) (EC 4.1.2.22, 4.1.2.9), encoded by 33959_._306_._peg_._1105.
- NADP + beta-D-Glucose 6-phosphate <-> NADPH + H+ + 6-phospho-D-glucono-1-5-lactone in the cytosol. beta-D-Glucose-6-phosphate:NADP+ 1-oxoreductase (EC 1.1.1.49), encoded by 33959_._306_._peg_._932.
- H2O + 6-phospho-D-glucono-1-5-lactone -> H+ + 6-Phospho-D-gluconate in the cytosol. 6-Phospho-D-glucono-1,5-lactone lactonohydrolase (EC 3.1.1.31), encoded by 33959_._306_._peg_._1866.

Genes: 33959_._306_._peg_._1090, 33959_._306_._peg_._294, 33959_._306_._peg_._1195, 33959_._306_._peg_._1164, 33959_._306_._peg_._1866, 33959_._306_._peg_._1938, 33959_._306_._peg_._567, 33959_._306_._peg_._709, 33959_._306_._peg_._413, 33959_._306_._peg_._1105, 33959_._306_._peg_._865, 33959_._306_._peg_._932, 33959_._306_._peg_._714